metaCycRxns (SysBioChalmers/RAVEN): xyloglucan degradation II (exoglucanase)
Organism: an organism or community that the file does not name
8 reactions.

- a xyloglucan + n WATER => n CPD-13377 + n CPD-13417 + n CPD-13418. RXN-12397 (EC 3.2.1.151), no gene assigned.
- XLXG xyloglucan oligosaccharide + H2O => XXXG xyloglucan oligosaccharide + Galactose. xyloglucan XLXG oligosaccharide beta-galactosidase (EC 3.2.1.23), no gene assigned. PMID 15541296.
- XXXG xyloglucan oligosaccharide + 3 H2O => 3 Xyl-alpha(1,6)-Glc + D-Glucose. isoprimeverose-producing oligoxyloglucan hydrolase (EC 3.2.1.120), no gene assigned.
- Xyl-alpha(1,6)-Glc + H2O => D-Glucose + alpha-D-Xylose. isoprimeverose alpha-xylosidase (EC 3.2.1.177), no gene assigned. PMID 11523897.
- XLFG xyloglucan oligosaccharide + H2O => XLLG xyloglucan oligosaccharide + L-Fucose. RXN-19379 (EC 3.2.1.51), no gene assigned.
- XLLG xyloglucan oligosaccharide + 2 H2O => XXXG xyloglucan oligosaccharide + 2 Galactose. xyloglucan XLLG oligosaccharide beta-galactosidase (EC 3.2.1.23), no gene assigned. PMID 15541296.
- XXFG xyloglucan oligosaccharide + H2O => XXLG xyloglucan oligosaccharide + L-Fucose. RXN-19378 (EC 3.2.1.51), no gene assigned.
- XXLG xyloglucan oligosaccharide + H2O => XXXG xyloglucan oligosaccharide + Galactose. xyloglucan XXLG oligosaccharide beta-galactosidase (EC 3.2.1.23), no gene assigned. PMID 15541296.